Lactobacillus plantarum strain LZ206 (Tjmoutinho/Lactobacillus): Taurine and hypotaurine metabolism
Organism: Lactiplantibacillus plantarum
3 reactions and 5 genes.
The model file names no subsystems; reactions are grouped by the subsystem or pathway that their identifiers have in BiGG, VMH, KEGG or MetaCyc, so a group may be only a fragment of its pathway.

1. ATP:acetate phosphotransferase, EC 2.7.2.1, 2.7.2.15
   ATP + Acetate ⇌ ADP + Acetylphosphate  (cytosol)
   Genes: 1590_._265_._peg_._2280 or 1590_._265_._peg_._2373 or 1590_._265_._peg_._520

2. acetyl-CoA:phosphate acetyltransferase, EC 2.3.1.8
   Phosphate + Acetyl-CoA ⇌ CoA + Acetylphosphate  (cytosol)
   Genes: 1590_._265_._peg_._1862

3. L-arginine:taurine amidinotransferase, EC 2.1.4.1
   L-Arginine + Taurine ⇌ Ornithine + Taurocyamine  (cytosol)
   Genes: 1590_._265_._peg_._2642

Genes: 1590_._265_._peg_._2280, 1590_._265_._peg_._2373, 1590_._265_._peg_._520, 1590_._265_._peg_._2642, 1590_._265_._peg_._1862